Lactobacillus reuteri strain 105k (Tjmoutinho/Lactobacillus): Galactose metabolism
Organism: Limosilactobacillus reuteri
15 reactions and 10 genes.
The model file names no subsystems; reactions are grouped by the subsystem or pathway that their identifiers have in BiGG, VMH, KEGG or MetaCyc, so a group may be only a fragment of its pathway.

reaction | equation | compartment | EC | gene rule | PMID
rxn00214_c: UDPglucose 4-epimerase | UDP-glucose ⇌ UDP-galactose | cytosol | 5.1.3.2 | 1598_._338_._peg_._1242 | -
rxn00358_c: UDP-D-galactopyranose furanomutase | UDP-galactose ⇌ UDP-D-galacto-1,4-furanose | cytosol | 5.4.99.9 | 1598_._338_._peg_._917 | -
rxn00355_c: UTP:alpha-D-galactose-1-phosphate uridylyltransferase | UTP + D-Galactose 1-phosphate ⇌ PPi + UDP-galactose | cytosol | 2.7.7.10 | 1598_._338_._peg_._763 | -
rxn02318_c: D-Galactose 6-phosphate ketol-isomerase | 6-Phospho-D-galactose ⇌ D-Tagatose 6-phosphate | cytosol | 5.3.1.26 | 1598_._338_._peg_._180 | -
rxn02316_c: UTP:D-Tagatose 6-phosphate 1-phosphotransferase | UTP + D-Tagatose 6-phosphate ⇌ UDP + H+ + D-Tagatose 1,6-biphosphate | cytosol | 2.7.1.11 | 1598_._338_._peg_._320 or 1598_._338_._peg_._453 | -
rxn02315_c: CTP:D-Tagatose 6-phosphate 1-phosphotransferase | CTP + D-Tagatose 6-phosphate ⇌ H+ + CDP + D-Tagatose 1,6-biphosphate | cytosol | 2.7.1.11 | 1598_._338_._peg_._320 or 1598_._338_._peg_._453 | -
rxn02314_c: ATP:D-tagatose-6-phosphate 1-phosphotransferase | ATP + D-Tagatose 6-phosphate ⇌ ADP + H+ + D-Tagatose 1,6-biphosphate | cytosol | 2.7.1.11, 2.7.1.144, 2.7.1.56 | (1598_._338_._peg_._320 or 1598_._338_._peg_._453) or 1598_._338_._peg_._764 | -
rxn02317_c: ITP:D-Tagatose 6-phosphate 1-phosphotransferase | ITP + D-Tagatose 6-phosphate ⇌ H+ + IDP + D-Tagatose 1,6-biphosphate | cytosol | 2.7.1.11 | 1598_._338_._peg_._320 or 1598_._338_._peg_._453 | -
rxn02596_c: a-galactosidase (stachyose) | H2O + Stachyose → Galactose + Melitose | cytosol | 3.2.1.22 | 1598_._338_._peg_._2155 | -
rxn00817_c: melibiose galactohydrolase | H2O + Melibiose ⇌ D-Glucose + Galactose | cytosol | 3.2.1.22 | 1598_._338_._peg_._2155 | -
rxn00808_c: ATP:D-galactose 1-phosphotransferase | ATP + Galactose ⇌ ADP + H+ + D-Galactose 1-phosphate | cytosol | 2.7.1.6 | 1598_._338_._peg_._764 | -
rxn00818_c: Raffinose galactohydrolase | H2O + Melitose → Sucrose + Galactose | cytosol | 3.2.1.22 | 1598_._338_._peg_._2155 | -
rxn00575_c: sucrose glucohydrolase | H2O + Sucrose → D-Glucose + D-Fructose | cytosol | 3.2.1.10, 3.2.1.20, 3.2.1.48 | 1598_._338_._peg_._1056 | -
rxn00783_c: 2-dehydro-3-deoxy-D-galactonate-6-phosphate D-glyceraldehyde-3-phosphate-lyase (pyruvate-forming) | 2-Dehydro-3-deoxy-D-galactonate 6-phosphate ⇌ Pyruvate + Glyceraldehyde3-phosphate | cytosol | 4.1.2.21, 4.1.2.55 | 1598_._338_._peg_._312 | -
rxn03838_c: rxn03838 | H2O + Manninotriose → Galactose + Melibiose | cytosol | 3.2.1.22 | 1598_._338_._peg_._2155 | -

Genes: 1598_._338_._peg_._320, 1598_._338_._peg_._453, 1598_._338_._peg_._764, 1598_._338_._peg_._1242, 1598_._338_._peg_._1056, 1598_._338_._peg_._917, 1598_._338_._peg_._180, 1598_._338_._peg_._2155, 1598_._338_._peg_._763, 1598_._338_._peg_._312